657317.3 (emmamglass/Bacterial_Pathogens_GENRE_Database), a genome-scale metabolic model of Agathobacter rectalis M104/1: subsystems with one or two reactions
The model file names no subsystems; reactions are grouped by the subsystem or pathway that their identifiers have in BiGG, VMH, KEGG or MetaCyc, so a group may be only a fragment of its pathway.
Identifiers like mig:Metig_1419 are KEGG genes, often of other species, which seem to stand in for this genome's matching genes.

Chloroalkane and chloroalkene degradation
- Ethyne + H2O + ATP + H+ + Reducedferredoxin ⇌ Ethylene + ADP + Phosphate + Oxidizedferredoxin in the cytosol. Reduced Ferredoxin:Acetylene Oxidoreductase (Atp-Hydrolysing) (EC 1.18.6.1), encoded by mig:Metig_1419 or metf:CFE53_03355 or chd:Calhy_2145 or psa:PST_1326.
- cis-3-Chloro-2-propene-1-ol + NAD ⇌ cis-3-Chloroallyl aldehyde + NADH + H+ in the cytosol. cis-3-Chloro-2-propene-1-ol:NAD+ oxidoreductase (EC 1.1.1.1), encoded by era:ERE_02800 or rme:Rmet_4943 or sgp:SpiGrapes_1472.

Arachidonic acid metabolism
- 2 GSH + 15(S)-HPETE → Oxidized glutathione + 15(S)-HETE + H2O in the cytosol. Glutathione: 15-HPETE oxidoreductase (EC 1.11.1.9), encoded by apm:HIMB5_00006620.
- 5(S)-HPETE + 2 GSH → 5-HETE + H2O + Oxidized glutathione in the cytosol. Glutathione: 5-HPETE oxidoreductase (EC 1.11.1.9), encoded by apm:HIMB5_00006620.

N-Glycan biosynthesis
- GDP-mannose + Dolichyl phosphate + H+ ⇌ Dolichyl phosphate D-mannose + GDP in the cytosol. GDPmannose:dolichyl-phosphate O-beta-D-mannosyltransferase (EC 2.4.1.83), encoded by nph:NP_4658A or mag:amb1082 or saf:SULAZ_1001.

Penicillin and cephalosporin biosynthesis
- Penam + H2O ⇌ Penicilloic acid + H+ in the cytosol. Penicillin hydrolase (EC 3.5.2.6), encoded by mare:EJ994_05820 or ada:A5CPEGH6_06590.

Styrene degradation
- Acrylamide + H2O → Acrylate + NH3 in the cytosol. Acrylamidase (EC 3.5.1.4), encoded by vei:Veis_0353 or mvq:MYVA_1393 or lagg:B0E33_10030.

Tryptophan metabolism
- Indole-3-acetamide + H2O → Indoleacetate + NH3 in the cytosol. Indole Acetamide Hydrolase (EC 3.5.1.4), encoded by vei:Veis_0353 or mvq:MYVA_1393 or lagg:B0E33_10030.
- 2 3-Hydroxyanthranilate + 4 O2 → 2 O2- + Cinnavalininate + 2 H2O2 + 2 H+ in the cytosol. Hydorogen-peroxide:hydrogen-peroxide oxidoreductase (EC 1.11.1.21, 1.11.1.6), encoded by rsa:RSal33209_0845.

molybdenum cofactor biosynthesis
- Molybdopterin + ATP ⇌ 5'-O-{[({[(5aR,8R,9aR)-2-amino-4-oxo-6-sulfanyl-7-sulfido-3,5,5a,8,9a,10-hexahydro-4H-pyrano[3,2-g]pteridin-8-yl]methoxy}phosphinato)oxy]phosphinato}adenosine + PPi in the cytosol. ATP:molybdopterin adenylyltransferase (EC 2.7.7.75), encoded by era:ERE_13570 or rpne:NCTC8284_03738 or blau:DQQ01_04415.
- Molybdate + 5'-O-{[({[(5aR,8R,9aR)-2-amino-4-oxo-6-sulfanyl-7-sulfido-3,5,5a,8,9a,10-hexahydro-4H-pyrano[3,2-g]pteridin-8-yl]methoxy}phosphinato)oxy]phosphinato}adenosine + H+ ⇌ Mo-molybdopterin + H2O + AMP in the cytosol. Adenylyl-Molybdopterin:Molybdate Molybdate Transferase (Amp-Forming) (EC 2.10.1.1), encoded by iva:Isova_2221 or aai:AARI_04680.

Phenylpropanoid biosynthesis
- beta-D-Glucosyl-2-coumarinate + H2O ⇌ 2-Coumarinate + beta-D-Glucose in the cytosol. Beta-D-Glucosyl-2-Coumarinate Glucohydrolase (EC 3.2.1.21), encoded by pms:KNP414_03467 or now:GBF35_11770 or era:ERE_09520 or era:ERE_20710 or erm:EYR00_12375.
- 5-Hydroxyferuloyl-CoA + S-Adenosyl-L-methionine ⇌ Sinapoyl-CoA + S-Adenosyl-homocysteine + H+ in the cytosol. S-Adenosyl-L-Methionine:Caffeoyl-Coa 3-O-Methyltransferase (EC 2.1.1.104), encoded by bce:BC4378.

fatty acid beta-oxidation II (peroxisome)
- Hexanoyl-CoA + O2 → (2E)-Hexenoyl-CoA + H2O2 in the cytosol. Acyl-Coa Oxidase (EC 1.3.3.6), encoded by fnu:FN1424 or ert:EUR_03530.

glycerol degradation V
- Phosphoenolpyruvate + Glycerone → Glycerone-phosphate + Pyruvate in the cytosol. Phosphoenolpyruvate:glycerone phosphotransferase (EC 2.7.1.121), encoded by arca:HC352_05765 or prot:BTA34_13940 or cub:BJK06_17685.

Caprolactam degradation
- 2-Oxepanone + H2O → 6-Hydroxyhexanoate + H+ in the cytosol. epsilon-Caprolactone lactonohydrolase (EC 3.1.1.-, 3.1.1.17), encoded by lmoi:VV02_16325 or era:ERE_06890.

Biosynthesis of vancomycin group antibiotics
- (S)-4-Hydroxymandelate + FMN ⇌ 4-Hydroxybenzoylformate + FMNH2 in the cytosol. rxn04482, encoded by fpra:CG447_04040.

acetyl-CoA fermentation to butanoate II
- 3-Hydroxybutanoyl-CoA + NADP ⇌ NADPH + H+ + Acetoacetyl-CoA in the cytosol. (S)-3-Hydroxybutanoyl-CoA:NADP+ oxidoreductase (EC 1.1.1.157, 1.1.1.36), encoded by era:ERE_22570.

Biosynthesis of ansamycins
- Aminofructose 6-phosphate + ribose-5-phosphate ⇌ Iminoerythrose 4-phosphate + Sedoheptulose7-phosphate in the cytosol. 1-deoxy-1-imino-D-erythrose 4-phosphate synthase (EC 2.2.1.1), encoded by ere:EUBREC_2460 or era:ERE_05160 or ere:EUBREC_2459 or ere:EUBREC_0331.

Carbon fixation in photosynthetic organisms
- D-fructose-6-phosphate + Glyceraldehyde3-phosphate ⇌ D-Erythrose4-phosphate + D-Xylulose5-phosphate in the cytosol. Transketolase, Putative (EC 2.2.1.1), encoded by ere:EUBREC_2460 or era:ERE_05160 or ere:EUBREC_2459 or ere:EUBREC_0331.
- Glycerone-phosphate + D-Erythrose4-phosphate ⇌ Sedoheptulose 1,7-bisphosphate in the cytosol. Sedoheptulose 1,7-Bisphosphate D-Glyceraldehyde-3-Phosphate-Lyase (EC 4.1.2.-, 4.1.2.13), encoded by htl:HPTL_0834 or ert:EUR_03210.

Biosynthesis of unsaturated fatty acids
- 3-Oxostearoyl-CoA + NADPH + H+ ⇌ 3-Hydroxystearoyl-CoA + NADP in the cytosol. rxn07573 (EC 1.1.1.-), encoded by era:ERE_11560 or bmq:BMQ_1269 or rum:CK1_08630 or ere:EUBREC_3145.

superpathway of seleno-compound metabolism
- O-Acetyl-L-serine + Selenide ⇌ Selenocysteine + Acetate in the cytosol. O3-Acetyl-L-serine acetate-lyase (adding hydrogen sulfide) (EC 2.5.1.47), encoded by ert:EUR_32080 or pfla:Pflav_073950 or era:ERE_07550.

lactose degradation II
- 3-Ketolactose + H2O ⇌ 3-Keto-beta-D-galactose + beta-D-Glucose in the cytosol. 3-Ketolactose Hydrolase (EC 3.2.1.23), encoded by era:ERE_31700 or era:ERE_17840 or era:ERE_31690 or era:ERE_31830 or fmg:HYN48_03960 or lacs:H4075_15315 or era:ERE_00680.

Carotenoid biosynthesis
- 4,4'-Diaponeurosporenic acid → Glycosyl-4,4'-diaponeurosporenoate in the cytosol. 4,4'-diaponeurosporenoate glucosyltransferase (EC 2.4.1.-), encoded by oih:OB2458 or miq:B5D77_15210.
- Lycopene → gamma-Carotene in the cytosol. Lycopene Beta-Cyclase (EC 5.5.1.19), encoded by ava:Ava_4521.

Zeatin biosynthesis
- tRNA + DMAPP ⇌ tRNA containing 6-isopentenyladenosine + PPi in the cytosol. delta2-isopentenyl-diphosphate:tRNA isopentenyltransferase (EC 2.5.1.75), encoded by era:ERE_27510.

Naphthalene degradation
- (2-Naphthyl)methanol + NAD ⇌ 2-Naphthaldehyde + NADH + H+ in the cytosol. Alcohol:Nad+ Oxidoreductase (EC 1.1.1.1), encoded by era:ERE_02800 or rme:Rmet_4943 or sgp:SpiGrapes_1472.
- 1-Naphthalenemethanol + NAD ⇌ 1-Naphthaldehyde + NADH + H+ in the cytosol. 1-Hydroxymethylnaphthalene:Nad+ Oxidoreductase (EC 1.1.1.1), encoded by era:ERE_02800 or rme:Rmet_4943 or sgp:SpiGrapes_1472.

Tyrosine metabolism
- 3,4-Dihydroxymandelaldehyde + NADH + H+ ⇌ 3,4-Dihydroxyphenylethyleneglycol + NAD in the cytosol. 3,4-Dihydroxyphenylglycolaldehyde Reductase (EC 1.1.1.1), encoded by era:ERE_02800 or rme:Rmet_4943 or sgp:SpiGrapes_1472.

Biosynthesis of type II polyketide products
- Plicamycin → 4'-keto-mithramycin + 2 H+ in the cytosol. R09354, encoded by ag:CAK50787.

trehalose degradation I (low osmolarity)
- H2O + Trehalose 6-phosphate ⇌ beta-D-Glucose + beta-D-Glucose 6-phosphate in the cytosol. R06113 (EC 3.2.1.122, 3.2.1.93), encoded by elp:P12B_c3817.

Steroid degradation
- Androstenedione + A ⇌ AH2 + 1,4-Androstadiene-3,17-dione in the cytosol. androstenedione:acceptor Delta1-oxidoreductase (EC 1.3.99.4), encoded by ded:DHBDCA_p2416.
- 1,4-Androstadiene-3,17-dione + NADH + O2 + H+ → 9alpha-Hydroxyandrosta-1,4-diene-3,17-dione + H2O + NAD in the cytosol. Androsta-1,4-Diene-3,17-Dione,Nadh:Oxygen Oxidoreductase (9Alpha-Hydroxylating) (EC 1.14.13.142), encoded by samy:DB32_002248.

citrate lyase activation
- ATP + Dephospho-CoA ⇌ 2'-(5''-triphosphoribosyl)-3'-dephospho-CoA + Adenine in the cytosol. Atp:3'-Dephospho-Coa 5-Triphosphoribosyltransferase (EC 2.4.2.52, 2.7.8.25), encoded by auh:AWM75_07060.

Nitrotoluene degradation
- 2,4-Diamino-6-nitrotoluene ⇌ 2,4-Diamino-6-hydroxylaminotoluene in the cytosol. rxn07824 (EC 1.12.99.6, 1.2.7.1, 1.2.99.2), encoded by twi:Thewi_0374.

Metabolism of xenobiotics by cytochrome P450
- 1,2-Dihydronaphthalene-1,2-diol + NADP → 1,2-Naphthalenediol + NADPH + H+ in the cytosol. 1,2-Dihydronaphthalene-1,2-diol dehydrogenase (EC 1.3.1.20), encoded by ppy:PPE_00921.
- Chloral hydrate + NADH + H+ ⇌ Trichloroethanol + H2O + NAD in the cytosol. Trichloroethanol:NAD+ oxidoreductase (EC 1.1.1.1), encoded by rme:Rmet_4943.

Polyketide sugar unit biosynthesis
- dTDP-3-amino-3,4,6-trideoxy-alpha-D-glucose + 2 S-Adenosyl-L-methionine → dTDP-alpha-D-desosamine + 2 S-Adenosyl-homocysteine + 2 H+ in the cytosol. S-Adenosyl-L-Methionine:Dtdp-3-Amino-3,4,6-Trideoxy-Alpha-D-Glucopyranose 3-N,N-Dimethyltransferase (EC 2.1.1.234), encoded by ag:AAC68678.

Retinol metabolism
- Retinol + NAD ⇌ Retinal + NADH + H+ in the cytosol. Retinol Dehydrogenase (EC 1.1.1.1, 1.1.1.105), encoded by rme:Rmet_4943.

Steroid hormone biosynthesis
- Estrone 3-sulfate + H2O → Estrone + Sulfate + H+ in the cytosol. Estrone 3-sulfate sulfohydrolase (EC 3.1.6.1, 3.1.6.2), encoded by vir:X953_15095.

Fluorobenzoate degradation
- 5-Fluoromuconolactone + H2O ⇌ F- + 2 H+ + Maleylacetate in the cytosol. 5-fluoromuconolactone lactonohydrolase (EC 3.1.1.45), encoded by lgl:AO203_08880.
- 4-Fluoromuconolactone + H2O ⇌ 2 H+ + F- + Maleylacetate in the cytosol. 4-fluoromuconolactone lactonohydrolase (EC 3.1.1.45), encoded by lgl:AO203_08880.

Toluene degradation
- 2-Chloro-5-methyl-cis-dienelactone + H2O ⇌ 2-Chloro-5-methylmaleylacetate + H+ in the cytosol. Dienelactone Hydrolase (EC 3.1.1.45), encoded by lgl:AO203_08880.
- 3-Chloro-2-methylmaleylacetate + H+ → 3-Chloro-2-methyldienelactone + H2O in the cytosol. Dienelactone Hydrolase (EC 3.1.1.45), encoded by lgl:AO203_08880.

Butirosin and neomycin biosynthesis
- NADPH + FMN + H+ ⇌ NADP + FMNH2 in the cytosol. FMN reductase (EC 1.5.1.-, 1.5.1.29, 1.5.1.38), encoded by tos:Theos_1919.

cyanate degradation
- H+ + H2CO3 ⇌ H2O + CO2 in the cytosol. Carbonic acid hydro-lyase (EC 4.2.1.1), encoded by asip:AQUSIP_11000.

C5-Branched dibasic acid metabolism
- Itaconate + Succinyl-CoA ⇌ Itaconyl-CoA + Succinate in the cytosol. Succinyl-CoA:citramalate CoA-transferase (EC 2.8.3.20, 2.8.3.7), encoded by rim:ROI_02670.

poly(ribitol phosphate) wall teichoic acid biosynthesis I (B. subtilis)
- Undecaprenyl diphospho N-acetyl-glucosamine + UDP-N-acetyl-D-mannosamine ⇌ N-Acetyl-beta-D-mannosaminyl-1,4-N-acetyl-D- glucosaminyldiphosphoundecaprenol + UDP in the cytosol. Udp-N-Acetyl-D-Mannosamine:N-Acetyl-Beta-D-Glucosaminyldiphosphoundecaprenol Beta-1,4-N-Acetylmannosaminyltransferase (EC 2.4.1.187), no gene assigned.

peptidoglycan biosynthesis II (staphylococci)
- 2 [N-acetylglucosamine-N-acetylmuramoyl-L-alanyl-D-glutamyl-L-lysyl-(Gly5)-D-alanyl-D-alanine]2 diphospho-undecaprenyl ⇌ N-acetylglucosamine--N-acetylmuramoyl-(tetrapeptide) diphospho-undecaprenol dimer with D,D cross-link (S. aureus) + D-Alanine in the cytosol. rxn44448_c, no gene assigned.
- 2 [N-acetylglucosamine-N-acetylmuramoyl-L-alanyl-D-glutamyl-L-lysyl-(Gly5)-D-alanyl-D-alanine]2 diphospho-undecaprenyl + 3 H2O → N-acetylglucosamine--N-acetylmuramoyl-(tetrapeptide) diphospho-undecaprenol dimer with D,D cross-link (S. aureus) + 4 D-Alanine + Bactoprenyl diphosphate in the cytosol. RXN-11065 (EC 3.4.16.4), no gene assigned.

holomycin biosynthesis
- ATP + L-Cysteine + ACP ⇌ PPi + AMP in the cytosol. rxn45219_c, no gene assigned.

stearate biosynthesis III (fungi)
- CoA + Stearoyl-[acyl-carrier protein] ⇌ strcoa + ACP in the cytosol. rxn40849_c, no gene assigned.

yersiniabactin biosynthesis
- (salicyl)adenylate + 6 NADPH + 3 S-Adenosyl-L-methionine + 3 H+ + Malonyl-CoA + 3 L-Cysteine ⇌ Yersiniabactin + 8 H2O + 6 NADP + CoA + AMP in the cytosol. rxn44229_c, no gene assigned.
- (salicyl)adenylate + NADPH + 3 S-Adenosyl-L-methionine + 8 H+ + Malonyl-CoA + 3 L-Cysteine → Yersiniabactin + 8 H2O + NADP + CoA + AMP + 3 S-Adenosyl-homocysteine in the cytosol. yersiniabactin synthase, no gene assigned.

oleate biosynthesis III (cyanobacteria)
- Glycerol-3-phosphate + Stearoyl-[acyl-carrier protein] ⇌ ACP + 1-octadecanoyl-sn-glycerol 3-phosphate in the cytosol. glycerol-3-phosphate acyltransferase (C18:0), no gene assigned.

enterobacterial common antigen biosynthesis
- UDP-N-acetylglucosamine + Undecaprenylphosphate ⇌ UMP + Undecaprenyl diphospho N-acetyl-glucosamine in the cytosol. Udp-N-Acetyl-D-Glucosamine:Undecaprenyl-Phosphate N-Acetyl-D-Glucosamine Phosphotransferase (EC 2.7.8.33), no gene assigned.

iron reduction and absorption
- 2 Fe2+ [extracellular] ⇌ 2 Fe2+ [cytosol]. RXN-9458.ce, no gene assigned.

1,3-propanediol biosynthesis (engineered)
- D-Glucose [extracellular] + H+ [extracellular] ⇌ D-Glucose [cytosol] + H+ [cytosol]. D-glucose transport in via proton symport, no gene assigned.

lovastatin biosynthesis
- 11 NADPH + S-Adenosyl-L-methionine + Acetyl-CoA + 18 H+ + 8 Malonyl-CoA → 6 H2O + 11 NADP + 9 CoA + 8 CO2 + S-Adenosyl-homocysteine + Dihydromonacolin L in the cytosol. Acyl-Coa:Malonyl-Coa C-Acyltransferase (Decarboxylating, Oxoacyl- And Enoyl-Reducing, Thioester-Hydrolysing) (EC 2.3.1.161), no gene assigned.

nitrogen fixation I (ferredoxin)
- 8 Reduced-ferredoxins + 16 H2O + 16 ATP + N2 ⇌ 8 Oxidized-ferredoxins + 16 ADP + 16 Phosphate + 2 NH3 + 6 H+ + H2 in the cytosol. NITROGENASE-RXN (EC 1.18.6.1), no gene assigned.

superpathway of indole-3-acetate conjugate biosynthesis
- ATP + L-Leucine + Indoleacetate → PPi + AMP + H+ in the cytosol. rxn46381_c, no gene assigned.

superpathway of L-arginine, putrescine, and 4-aminobutanoate degradation
- ATP + L-Glutamate + Putrescine → ADP + Phosphate + H+ in the cytosol. rxn41010_c (EC 6.3.1.11), no gene assigned.

Steroid biosynthesis
- Squalene 2,3-oxide ⇌ Cycloartenol in the cytosol. (S)-2,3-Epoxysqualene mutase (cyclizing, cycloartenol-forming) (EC 5.4.99.8), no gene assigned.